Glutathione metabolism in Homo sapiens
Subsystem of Generic genome-scale metabolic model of Homo sapiens (saracardoso/Metabolic_Models), a genome-scale metabolic model of Homo sapiens. It holds 17 reactions and 33 genes.

reaction | equation | compartment | EC | gene rule | PMID
HMR_3933 | formylglutathione + H+ + NADH <=> hydroxymethylglutathione + NAD+ | cytosol | 1.1.1.284 | ADH5 | 18288723
HMR_3937 | formylglutathione + H2O => formate + GSH + H+ | cytosol | 3.1.2.12 | ESD | 18288723
HMR_4116 | 2 GSH + H2O2 => GSSG + 2 H2O | cytosol | 1.11.1.9, 1.11.1.15 | GPX7 or PRDX1 or PRDX6 or PRDX5 or GPX8 or PRDX3 or GPX4 or PRDX2 or GPX2 or GPX6 or GPX3 or GPX5 or GPX1 | 12427732, 2229017, 25178, 28781, 4209402, 6882790, 7437054
HMR_3868 | GSSG + H+ + NADH => 2 GSH + NAD+ | cytosol | 1.8.1.7 | GSR | 10781871, 12821209, 237878, 31912, 4380255, 8981046, 9621574
HMR_4175 | GSH + H2O => cys-gly + glutamate | cytosol | 2.3.2.2, 3.4.11.4 | GGT5 or GGT1 or GGTLC2 or GGT7 or GGT2P or GGT6 or GGTLC3 | 1968061, 3511062
HMR_4328 | cys-gly + H2O => cysteine + glycine | cytosol | 3.4.11.1, 3.4.11.2 | LAP3 or NPEPPS or ANPEP | 16189153, 9751082
HMR_4324 | ATP + cysteine + glutamate => ADP + gamma-glutamyl-cysteine + H+ + Pi | cytosol | 6.3.2.2 | GCLC and GCLM | 10218110, 10978506
HMR_4326 | ATP + gamma-glutamyl-cysteine + glycine => ADP + GSH + H+ + Pi | cytosol | 6.3.2.3 | GSS | 10978506, 11080313, 2888673
HMR_8769 | alanine [cytosol] + GSH [cytosol] => (5-L-glutamyl)-L-amino acid [extracellular] + cys-gly [extracellular] | several | 2.3.2.2 | GGT5 or GGT1 or GGTLC2 or GGT7 or GGT2P or GGTLC1 or GGT6 | -
HMR_8770 | (5-L-glutamyl)-L-amino acid [extracellular] => 5-oxoproline [cytosol] + alanine [cytosol] | several | 2.3.2.4 | GGCT or GGACT | -
HMR_3889 | 5-oxoproline + ATP + 2 H2O => ADP + glutamate + H+ + Pi | cytosol | 3.5.2.9 | OPLAH | 10078874, 9516961
HMR_4329 | cys-gly + H2O => cysteine + glycine | extracellular | 3.4.11.1, 3.4.11.2 | LAP3 or NPEPPS or ANPEP | 16189153, 9751082
HMR_4708 | gamma-glutamyl-cysteine => 5-oxoproline + cysteine | cytosol | 2.3.2.4 | GGCT or GGACT | 6137189
HMR_4120 | 2 GSH + H2O2 => GSSG + 2 H2O | extracellular | 1.11.1.9, 1.11.1.15 | GPX7 or PRDX1 or PRDX6 or PRDX5 or GPX8 or PRDX3 or GPX4 or PRDX2 or GPX2 or GPX6 or GPX3 or GPX5 or GPX1 | 12427732, 2229017, 25178, 28781, 4209402, 6882790, 7437054
HMR_4176 | GSH + H2O => cys-gly + glutamate | extracellular | 2.3.2.2, 3.4.11.4 | GGT5 or GGT1 or GGTLC2 or GGT7 or GGT2P or GGT6 or GGTLC3 | 1968061, 3511062
HMR_3869 | GSSG + H+ + NADH => 2 GSH + NAD+ | mitochondria | 1.8.1.7 | GSR | 10781871, 12821209, 237878, 31912, 4380255, 8981046, 9621574
HMR_4121 | 2 GSH + H2O2 => GSSG + 2 H2O | mitochondria | 1.11.1.9, 1.11.1.15 | GPX7 or PRDX1 or PRDX6 or PRDX5 or GPX8 or PRDX3 or GPX4 or PRDX2 or GPX2 or GPX6 or GPX3 or GPX5 or GPX1 | 12427732, 2229017, 25178, 28781, 4209402, 6882790, 7437054

Genes: GSR, OPLAH, ADH5, ESD, GPX7, PRDX1, PRDX6, PRDX5, GPX8, PRDX3, GPX4, PRDX2, GPX2, GPX6, GPX3, GPX5, GPX1, GGT5, GGT1, GGTLC2, GGT7, GGT2P, GGT6, GGTLC3, GCLC, GCLM, GSS, LAP3, NPEPPS, ANPEP, GGCT, GGACT, GGTLC1